# Viral life cycle - HIV-1 - Corynebacterium pseudotuberculosis 258
KEGG pathway coe03250
Organism: Corynebacterium pseudotuberculosis 258 (Prokaryotes > Bacteria > Actinomycetota > Corynebacterium)
Derived from the reference map by orthology, which does not show that the pathway is active here.
Class: Genetic Information Processing > Information processing in viruses

Genes:
  CP258_00110: peptidylprolyl isomerase [K03767; EC 5.2.1.8]
